Organism: Homo sapiens
Category: Metabolite Pathway / Metabolic

## Description
A triglyceride (TG, triacylglycerol, TAG, or triacylglyceride) is an ester derived from glycerol and three fatty acids. Triglycerides are the main constituents of body fat in humans and other animals, as well as vegetable fat. They are also present in the blood to enable the bidirectional transference of adipose fat and blood glucose from the liver, and are a major component of human skin oils. (Wikipedia) De novo biosynthesis of triglycerides is also known as the phosphatidic acid pathway, and it is mainly associated with the liver and adipose tissue. All membrane-localized enzymes are coloured dark green in the image. First, dihydroxyacetone phosphate (or glycerone phosphate) from glycolysis is used by the cytosolic enzyme glycerol-3-phosphate dehydrogenase [NAD(+)] to synthesize sn-glycerol 3-phosphate. Second, the mitochondrial outer membrane enzyme glycerol-3-phosphate acyltransferase esterifies an acyl-group to the sn-1 position of sn-glycerol 3-phosphate to form 1-acyl-sn-glycerol 3-phosphate (lysophosphatidic acid or LPA). The next three steps are localized to the endoplasmic reticulum membrane. The enzyme 1-acyl-sn-glycerol-3-phosphate acyltransferase converts LPA into phosphatidic acid (1,2-diacyl-sn-glycerol 3-phosphate) by esterifying an acyl-group to the sn-2 position of the glycerol backbone. Next, magnesium-dependent phosphatidate phosphatase catalyzes the conversion of phosphatidic acid into diacylglycerol. Last, the enzyme diacylglycerol O-acyltransferase synthesizes triacylglycerol from diacylglycerol and a fatty acyl-CoA.

## Proteins
Glycerol-3-phosphate acyltransferase 1, mitochondrial (GPAM, Q9HCL2); Glycerol-3-phosphate dehydrogenase [NAD(+)], cytoplasmic (GPD1, P21695); 1-acyl-sn-glycerol-3-phosphate acyltransferase alpha (AGPAT1, Q99943); Diacylglycerol O-acyltransferase 1 (DGAT1, O75907); Phosphatidate phosphatase LPIN1 (LPIN1, Q14693)

## Metabolites
Coenzyme A; DG(20:2(11Z,14Z)/20:4(8Z,11Z,14Z,17Z)/0:0); Dihydroxyacetone phosphate; Docosahexaenoyl-CoA; Eicosadienoyl-CoA; Eicosatetraenoyl-CoA; Glycerol 3-phosphate; Hydrogen Ion; LPA(20:2(11Z,14Z)/0:0); NAD; NADH; PA(20:2(11Z,14Z)/20:4(8Z,11Z,14Z,17Z)); Phosphate; TG(20:2(11Z,14Z)/20:4(8Z,11Z,14Z,17Z)/22:6(4Z,7Z,10Z,13Z,16Z,19Z)); Water

## Steps
1. NADH + Dihydroxyacetone phosphate + Hydrogen Ion => NAD + Glycerol 3-phosphate; enzyme: Glycerol-3-phosphate dehydrogenase [NAD(+)], cytoplasmic (GPD1)
2. Eicosadienoyl-CoA + Glycerol 3-phosphate => Coenzyme A + LPA(20:2(11Z,14Z)/0:0); enzyme: Glycerol-3-phosphate acyltransferase 1, mitochondrial (GPAM)
3. Eicosatetraenoyl-CoA + LPA(20:2(11Z,14Z)/0:0) => Coenzyme A + PA(20:2(11Z,14Z)/20:4(8Z,11Z,14Z,17Z)); enzyme: 1-acyl-sn-glycerol-3-phosphate acyltransferase alpha (AGPAT1)
4. Water + PA(20:2(11Z,14Z)/20:4(8Z,11Z,14Z,17Z)) => DG(20:2(11Z,14Z)/20:4(8Z,11Z,14Z,17Z)/0:0) + Phosphate; enzyme: Phosphatidate phosphatase LPIN1 (LPIN1)
5. Docosahexaenoyl-CoA + DG(20:2(11Z,14Z)/20:4(8Z,11Z,14Z,17Z)/0:0) => Coenzyme A + TG(20:2(11Z,14Z)/20:4(8Z,11Z,14Z,17Z)/22:6(4Z,7Z,10Z,13Z,16Z,19Z)); enzyme: Diacylglycerol O-acyltransferase 1 (DGAT1)

## Linked pathways
Glycolysis via Dihydroxyacetone phosphate

## References
PMID 18238778, PMID 21873652, PMID 16214399, PMID 8944226, PMID 24549054, PMID 7772607, PMID 14702039, PMID 17974005

Pathway: De Novo Triacylglycerol Biosynthesis TG(20:2(11Z,14Z)/20:4(8Z,11Z,14Z,17Z)/22:6(4Z,7Z,10Z,13Z,16Z,19Z)) (SMP0034735, PW035637)